A KEGG organism pathway
Organism: Escherichia coli O78:H11:K80 H10407 (ETEC) (Prokaryotes > Bacteria > Enterobacteria > Escherichia)
Projected from a reference pathway through KEGG orthologs, so not all of it need apply to this organism.

Reaction sequence 1:
(1) Phenylacetic acid => Phenylacetyl-CoA. ATP + Phenylacetic acid + CoA <=> AMP + Diphosphate + Phenylacetyl-CoA (R02539, EC 6.2.1.30). Catalysed by phenylacetate-CoA ligase: ETEC_1473.
(2) Phenylacetyl-CoA => 2-(1,2-Epoxy-1,2-dihydrophenyl)acetyl-CoA. Phenylacetyl-CoA + Oxygen + NADPH + H+ <=> 2-(1,2-Epoxy-1,2-dihydrophenyl)acetyl-CoA + H2O + NADP+ (R09838, EC 1.14.13.149). Catalysed by ring-1,2-phenylacetyl-CoA epoxidase subunit PaaA: ETEC_1463; ring-1,2-phenylacetyl-CoA epoxidase subunit PaaB: ETEC_1464; ring-1,2-phenylacetyl-CoA epoxidase subunit PaaC: ETEC_1465; ring-1,2-phenylacetyl-CoA epoxidase subunit PaaD: ETEC_1466; ring-1,2-phenylacetyl-CoA epoxidase subunit PaaE: ETEC_1467.
(3) 2-(1,2-Epoxy-1,2-dihydrophenyl)acetyl-CoA <=> 2-Oxepin-2(3H)-ylideneacetyl-CoA (R09837, EC 5.3.3.18). Catalysed by 2-(1,2-epoxy-1,2-dihydrophenyl)acetyl-CoA isomerase: ETEC_1469.
(4) 2-Oxepin-2(3H)-ylideneacetyl-CoA => 3-Oxo-5,6-dehydrosuberyl-CoA semialdehyde. 2-Oxepin-2(3H)-ylideneacetyl-CoA + H2O <=> 3-Oxo-5,6-dehydrosuberyl-CoA semialdehyde (R09836, EC 3.3.2.12). Catalysed by oxepin-CoA hydrolase / 3-oxo-5,6-dehydrosuberyl-CoA semialdehyde dehydrogenase: ETEC_1462.
(5) 3-Oxo-5,6-dehydrosuberyl-CoA semialdehyde => 3-Oxo-5,6-dehydrosuberyl-CoA. 3-Oxo-5,6-dehydrosuberyl-CoA semialdehyde + NADP+ + H2O <=> 3-Oxo-5,6-dehydrosuberyl-CoA + NADPH + H+ (R09820, EC 1.2.1.91). Catalysed by oxepin-CoA hydrolase / 3-oxo-5,6-dehydrosuberyl-CoA semialdehyde dehydrogenase: ETEC_1462.
(6) 3-Oxo-5,6-dehydrosuberyl-CoA => 5-Carboxy-2-pentenoyl-CoA. 3-Oxo-5,6-dehydrosuberyl-CoA + CoA <=> 5-Carboxy-2-pentenoyl-CoA + Acetyl-CoA (R09839, EC 2.3.1.223). Catalysed by 3-oxo-5,6-didehydrosuberyl-CoA/3-oxoadipyl-CoA thiolase: ETEC_1472; 2-(1,2-epoxy-1,2-dihydrophenyl)acetyl-CoA isomerase: ETEC_1469.
(7) 5-Carboxy-2-pentenoyl-CoA => (3S)-3-Hydroxyadipyl-CoA. 5-Carboxy-2-pentenoyl-CoA + H2O <=> (3S)-3-Hydroxyadipyl-CoA (R06942, EC 4.2.1.17). Catalysed by enoyl-CoA hydratase: ETEC_1468.
(8) (3S)-3-Hydroxyadipyl-CoA => 3-Oxoadipyl-CoA. (3S)-3-Hydroxyadipyl-CoA + NAD+ <=> 3-Oxoadipyl-CoA + NADH + H+ (R06941, EC 1.1.1.157). Catalysed by 3-hydroxybutyryl-CoA dehydrogenase: ETEC_1470.
(9) 3-Oxoadipyl-CoA => Succinyl-CoA. Succinyl-CoA + Acetyl-CoA <=> CoA + 3-Oxoadipyl-CoA (R00829, EC 2.3.1.174). Catalysed by 3-oxo-5,6-didehydrosuberyl-CoA/3-oxoadipyl-CoA thiolase: ETEC_1472.

Reaction sequence 2 (genes listed for only part of it):
(1) trans-Cinnamate => cis-3-(3-Carboxyethenyl)-3,5-cyclohexadiene-1,2-diol. trans-Cinnamate + Oxygen + NADH + H+ <=> cis-3-(3-Carboxyethenyl)-3,5-cyclohexadiene-1,2-diol + NAD+ (R06783, EC 1.14.12.19). Catalysed by 3-phenylpropionate/trans-cinnamate dioxygenase ferredoxin reductase component: ETEC_2699; 3-phenylpropionate/trans-cinnamate dioxygenase subunit alpha: ETEC_2695; 3-phenylpropionate/trans-cinnamate dioxygenase subunit beta: ETEC_2696; 3-phenylpropionate/trans-cinnamate dioxygenase ferredoxin component: ETEC_2697.
(2) cis-3-(3-Carboxyethenyl)-3,5-cyclohexadiene-1,2-diol => trans-2,3-Dihydroxycinnamate. cis-3-(3-Carboxyethenyl)-3,5-cyclohexadiene-1,2-diol + NAD+ <=> trans-2,3-Dihydroxycinnamate + NADH + H+ (R06785, EC 1.3.1.87). Catalysed by 2,3-dihydroxy-2,3-dihydrophenylpropionate dehydrogenase: ETEC_2698.
(3) From the substrate of step 1: trans-Cinnamate => trans-3-Hydroxycinnamate. Reaction R06781. No gene is listed for this step.
(4) trans-3-Hydroxycinnamate => trans-2,3-Dihydroxycinnamate. trans-3-Hydroxycinnamate + Oxygen + NADH + H+ <=> trans-2,3-Dihydroxycinnamate + H2O + NAD+ (R06787, EC 1.14.13.127). Catalysed by 3-(3-hydroxy-phenyl)propionate hydroxylase: ETEC_0403.
(5) trans-2,3-Dihydroxycinnamate => 2-Hydroxy-6-ketononatrienedioate. trans-2,3-Dihydroxycinnamate + Oxygen <=> 2-Hydroxy-6-ketononatrienedioate (R06788, EC 1.13.11.16). Catalysed by 2,3-dihydroxyphenylpropionate 1,2-dioxygenase: ETEC_0404.
(6) 2-Hydroxy-6-ketononatrienedioate => 2-Hydroxy-2,4-pentadienoate. 2-Hydroxy-6-ketononatrienedioate + H2O <=> 2-Hydroxy-2,4-pentadienoate + Fumarate (R06789, EC 3.7.1.14). Catalysed by 2-hydroxy-6-oxonona-2,4-dienedioate hydrolase: ETEC_0405.
(7) 2-Hydroxy-2,4-pentadienoate => 4-Hydroxy-2-oxopentanoate. 2-Hydroxy-2,4-pentadienoate + H2O <=> 4-Hydroxy-2-oxopentanoate (R02601, EC 4.2.1.80). Catalysed by 2-keto-4-pentenoate hydratase: ETEC_0406.
(8) 4-Hydroxy-2-oxopentanoate => Acetaldehyde. Acetaldehyde + Pyruvate <=> 4-Hydroxy-2-oxopentanoate (R00750, EC 4.1.3.39). Catalysed by 4-hydroxy 2-oxovalerate aldolase: ETEC_0408.
(9) Acetaldehyde <=> Acetyl-CoA. Acetaldehyde + CoA + NAD+ <=> Acetyl-CoA + NADH + H+ (R00228, EC 1.2.1.10). Catalysed by acetaldehyde dehydrogenase: ETEC_0407.

Further reactions:
  3-(2,3-Dihydroxyphenyl)propanoate => 2-Hydroxy-6-oxonona-2,4-diene-1,9-dioate. 3-(2,3-Dihydroxyphenyl)propanoate + Oxygen <=> 2-Hydroxy-6-oxonona-2,4-diene-1,9-dioate (R04376, EC 1.13.11.16). Catalysed by 2,3-dihydroxyphenylpropionate 1,2-dioxygenase: ETEC_0404.
  2-Hydroxy-6-oxonona-2,4-diene-1,9-dioate => Succinate + 2-Hydroxy-2,4-pentadienoate. 2-Hydroxy-2,4-pentadienoate + Succinate <=> 2-Hydroxy-6-oxonona-2,4-diene-1,9-dioate + H2O (R02603, EC 3.7.1.14). Catalysed by 2-hydroxy-6-oxonona-2,4-dienedioate hydrolase: ETEC_0405.
  3-(3-Hydroxyphenyl)propanoic acid => 3-(2,3-Dihydroxyphenyl)propanoate. 3-(3-Hydroxyphenyl)propanoic acid + Oxygen + NADH + H+ <=> 3-(2,3-Dihydroxyphenyl)propanoate + H2O + NAD+ (R06786, EC 1.14.13.127). Catalysed by 3-(3-hydroxy-phenyl)propionate hydroxylase: ETEC_0403.
  Phenylpropanoate => cis-3-(Carboxy-ethyl)-3,5-cyclo-hexadiene-1,2-diol. Phenylpropanoate + Oxygen + NADH + H+ <=> cis-3-(Carboxy-ethyl)-3,5-cyclo-hexadiene-1,2-diol + NAD+ (R06782, EC 1.14.12.19). Catalysed by 3-phenylpropionate/trans-cinnamate dioxygenase ferredoxin reductase component: ETEC_2699; 3-phenylpropionate/trans-cinnamate dioxygenase subunit alpha: ETEC_2695; 3-phenylpropionate/trans-cinnamate dioxygenase subunit beta: ETEC_2696; 3-phenylpropionate/trans-cinnamate dioxygenase ferredoxin component: ETEC_2697.
  cis-3-(Carboxy-ethyl)-3,5-cyclo-hexadiene-1,2-diol => 3-(2,3-Dihydroxyphenyl)propanoate. cis-3-(Carboxy-ethyl)-3,5-cyclo-hexadiene-1,2-diol + NAD+ <=> 3-(2,3-Dihydroxyphenyl)propanoate + NADH + H+ (R06784, EC 1.3.1.87). Catalysed by 2,3-dihydroxy-2,3-dihydrophenylpropionate dehydrogenase: ETEC_2698.
  Phenylacetyl-CoA => Phenylacetic acid. Phenylacetyl-CoA + H2O <=> Phenylacetic acid + CoA (R09840, EC 3.1.2.-). Catalysed by acyl-CoA thioesterase: ETEC_1471.
  Phenyllactate <=> Phenylpyruvate. Phenyllactate + NAD+ <=> Phenylpyruvate + NADH + H+ (R01370, EC 1.1.1.237). Catalysed by hydroxycarboxylate dehydrogenase B: ETEC_0868.
  Phenylpyruvate <=> L-Phenylalanine. L-Phenylalanine + 2-Oxoglutarate <=> Phenylpyruvate + L-Glutamate (R00694, EC 2.6.1.1, 2.6.1.57, 2.6.1.9). Catalysed by aspartate aminotransferase: ETEC_0996; histidinol-phosphate aminotransferase: ETEC_2165; aromatic-amino-acid transaminase: ETEC_4364.
  D-Phenylalanine => Phenylpyruvate. D-Phenylalanine + H2O + Quinone <=> Phenylpyruvate + Ammonia + Hydroquinone (R01374, EC 1.4.5.1). Catalysed by D-amino-acid dehydrogenase: ETEC_1293.
  Phenylacetaldehyde <=> Phenylacetic acid. Phenylacetaldehyde + NAD+ + H2O <=> Phenylacetic acid + NADH + H+ (R02536, EC 1.2.1.39). Catalysed by phenylacetaldehyde dehydrogenase: ETEC_1460.
  L-Phenylalanine => N-Acetyl-L-phenylalanine. Acetyl-CoA + L-Phenylalanine <=> CoA + N-Acetyl-L-phenylalanine (R00693, EC 2.3.1.53). Catalysed by L-phenylalanine/L-methionine N-acetyltransferase: ETEC_3689.
  L-Phenylalanine => 2-Phenylacetamide. L-Phenylalanine + Oxygen <=> 2-Phenylacetamide + CO2 (R00698, EC 1.11.1.21). Catalysed by catalase-peroxidase: ETEC_4211.
  Phenethylamine <=> Phenylacetaldehyde. Phenethylamine + Oxygen + H2O <=> Phenylacetaldehyde + Ammonia + Hydrogen peroxide (R02613, EC 1.4.3.21). Catalysed by primary-amine oxidase: ETEC_1461.
  Phenyllactate <=> Phenylpyruvate. Phenyllactate + NADP+ <=> Phenylpyruvate + NADPH + H+ (R01371, EC 1.1.1.237). Catalysed by hydroxycarboxylate dehydrogenase B: ETEC_0868.

The pathway described above: Phenylalanine metabolism - Escherichia coli O78:H11:K80 H10407 (ETEC)
KEGG pathway elh00360
Class: Metabolism > Amino acid metabolism

Modules complete in this genome:
  Trans-cinnamate degradation, trans-cinnamate => acetyl-CoA (M00545)
  Phenylacetate degradation, phenylaxetate => acetyl-CoA/succinyl-CoA (M00878)
